Lysine biosynthesis in an organism or community that the file does not name
Subsystem of PstKB (ampinzonv/PstKB), a genome-scale metabolic model of an organism or community that the file does not name. It holds 5 reactions.
The model file names no subsystems; reactions are grouped by the subsystem or pathway that their identifiers have in BiGG, VMH, KEGG or MetaCyc, so a group may be only a fragment of its pathway.

reaction | equation | compartment | EC | gene rule | PMID
rxn01974_d0: LL-2,6-Diaminoheptanedioate 2-epimerase | LL-2,6-Diaminopimelate <=> meso-2,6-Diaminopimelate | d0 | 5.1.1.7 | - | -
rxn00313_d0: meso-2,6-diaminoheptanedioate carboxy-lyase (L-lysine-forming)_d0 | H+ + meso-2,6-Diaminopimelate => CO2 + L-Lysine | d0 | 4.1.1.20 | - | -
rxn07441_d0: LL-2,6-diaminoheptanedioate:2-oxoglutarate aminotransferase | 2-Oxoglutarate + LL-2,6-Diaminopimelate <=> H2O + H+ + L-Glutamate + tetrahydrodipicolinate | d0 | 2.6.1.83 | - | -
rxn02928_d0: 2,3,4,5-Tetrahydrodipicolinate:NAD+ oxidoreductase | NAD + tetrahydrodipicolinate <=> H+ + NADH + Dihydrodipicolinate | d0 | 1.3.1.26 | - | -
rxn02929_d0: 2,3,4,5-Tetrahydrodipicolinate:NADP+ oxidoreductase | NADP + tetrahydrodipicolinate <=> H+ + NADPH + Dihydrodipicolinate | d0 | 1.3.1.26 | - | -